A KEGG organism pathway
Organism: Citrus x clementina (clementine) (Eukaryotes > Plants > Eudicots > Rue family) (part 1 of 15)
Derived from the reference map by orthology, which does not show that the pathway is active here.

[Reaction sequence 1]
1) Acetyl-[acyl-carrier protein] + Malonyl-[acyl-carrier protein] <=> Acetoacetyl-[acp]. Acetyl-[acyl-carrier protein] + Malonyl-[acyl-carrier protein] <=> Acetoacetyl-[acp] + CO2 + Acyl-carrier protein (R04355, EC 2.3.1.179). Catalysed by 3-oxoacyl-[acyl-carrier-protein] synthase II: CICLE_v10007846mg, CICLE_v10015116mg, CICLE_v10015139mg, CICLE_v10019855mg, CICLE_v10025485mg, CICLE_v10025676mg, CICLE_v10027240mg, CICLE_v10027447mg, CICLE_v10027465mg.
2) Acetoacetyl-[acp] <=> (3R)-3-Hydroxybutanoyl-[acyl-carrier protein]. (3R)-3-Hydroxybutanoyl-[acyl-carrier protein] + NADP+ <=> Acetoacetyl-[acp] + NADPH + H+ (R04533, EC 1.1.1.100). Catalysed by 3-oxoacyl-[acyl-carrier protein] reductase: CICLE_v10023632mg, CICLE_v10023854mg, CICLE_v10024548mg, CICLE_v10032120mg.
3) (3R)-3-Hydroxybutanoyl-[acyl-carrier protein] <=> But-2-enoyl-[acyl-carrier protein]. (3R)-3-Hydroxybutanoyl-[acyl-carrier protein] <=> But-2-enoyl-[acyl-carrier protein] + H2O (R04428, EC 4.2.1.59). Catalysed by 3-hydroxyacyl-[acyl-carrier-protein] dehydratase: CICLE_v10026811mg, CICLE_v10029222mg, CICLE_v10030121mg.
4) But-2-enoyl-[acyl-carrier protein] <=> Butyryl-[acp]. Butyryl-[acp] + NAD+ <=> But-2-enoyl-[acyl-carrier protein] + NADH + H+ (R04429, EC 1.3.1.9). Catalysed by enoyl-[acyl-carrier protein] reductase I: CICLE_v10015082mg. Alternatively: Butyryl-[acp] + NADP+ <=> But-2-enoyl-[acyl-carrier protein] + NADPH + H+ (R04430, EC 1.3.1.10, 1.3.1.-). Catalysed by enoyl-[acyl-carrier protein] reductase I: CICLE_v10015082mg; mitochondrial enoyl-[acyl-carrier protein] reductase / trans-2-enoyl-CoA reductase: CICLE_v10028610mg.
5) Butyryl-[acp] + Malonyl-[acyl-carrier protein] <=> 3-Oxohexanoyl-[acp]. Butyryl-[acp] + Malonyl-[acyl-carrier protein] <=> 3-Oxohexanoyl-[acp] + CO2 + Acyl-carrier protein (R04952, EC 2.3.1.179). Catalysed by 3-oxoacyl-[acyl-carrier-protein] synthase II: CICLE_v10007846mg, CICLE_v10015116mg, CICLE_v10015139mg, CICLE_v10019855mg, CICLE_v10025485mg, CICLE_v10025676mg, CICLE_v10027240mg, CICLE_v10027447mg, CICLE_v10027465mg.
6) 3-Oxohexanoyl-[acp] <=> (3R)-3-Hydroxyhexanoyl-[acyl-carrier protein]. (3R)-3-Hydroxyhexanoyl-[acyl-carrier protein] + NADP+ <=> 3-Oxohexanoyl-[acp] + NADPH + H+ (R04953, EC 1.1.1.100). Catalysed by 3-oxoacyl-[acyl-carrier protein] reductase: CICLE_v10023632mg, CICLE_v10023854mg, CICLE_v10024548mg, CICLE_v10032120mg.
7) (3R)-3-Hydroxyhexanoyl-[acyl-carrier protein] <=> trans-Hex-2-enoyl-[acp]. (3R)-3-Hydroxyhexanoyl-[acyl-carrier protein] <=> trans-Hex-2-enoyl-[acp] + H2O (R04954, EC 4.2.1.59). Catalysed by 3-hydroxyacyl-[acyl-carrier-protein] dehydratase: CICLE_v10026811mg, CICLE_v10029222mg, CICLE_v10030121mg.
8) trans-Hex-2-enoyl-[acp] <=> Hexanoyl-[acp]. Hexanoyl-[acp] + NAD+ <=> trans-Hex-2-enoyl-[acp] + NADH + H+ (R04955, EC 1.3.1.9). Catalysed by enoyl-[acyl-carrier protein] reductase I: CICLE_v10015082mg. Alternatively: Hexanoyl-[acp] + NADP+ <=> trans-Hex-2-enoyl-[acp] + NADPH + H+ (R04956, EC 1.3.1.10, 1.3.1.-). Catalysed by enoyl-[acyl-carrier protein] reductase I: CICLE_v10015082mg; mitochondrial enoyl-[acyl-carrier protein] reductase / trans-2-enoyl-CoA reductase: CICLE_v10028610mg.
9) Hexanoyl-[acp] + Malonyl-[acyl-carrier protein] <=> 3-Oxooctanoyl-[acp]. Hexanoyl-[acp] + Malonyl-[acyl-carrier protein] <=> 3-Oxooctanoyl-[acp] + CO2 + Acyl-carrier protein (R04957, EC 2.3.1.179). Catalysed by 3-oxoacyl-[acyl-carrier-protein] synthase II: CICLE_v10007846mg, CICLE_v10015116mg, CICLE_v10015139mg, CICLE_v10019855mg, CICLE_v10025485mg, CICLE_v10025676mg, CICLE_v10027240mg, CICLE_v10027447mg, CICLE_v10027465mg.
10) 3-Oxooctanoyl-[acp] <=> (3R)-3-Hydroxyoctanoyl-[acyl-carrier protein]. (3R)-3-Hydroxyoctanoyl-[acyl-carrier protein] + NADP+ <=> 3-Oxooctanoyl-[acp] + NADPH + H+ (R04536, EC 1.1.1.100). Catalysed by 3-oxoacyl-[acyl-carrier protein] reductase: CICLE_v10023632mg, CICLE_v10023854mg, CICLE_v10024548mg, CICLE_v10032120mg.
11) (3R)-3-Hydroxyoctanoyl-[acyl-carrier protein] <=> trans-Oct-2-enoyl-[acp]. (3R)-3-Hydroxyoctanoyl-[acyl-carrier protein] <=> trans-Oct-2-enoyl-[acp] + H2O (R04537, EC 4.2.1.59). Catalysed by 3-hydroxyacyl-[acyl-carrier-protein] dehydratase: CICLE_v10026811mg, CICLE_v10029222mg, CICLE_v10030121mg.
12) trans-Oct-2-enoyl-[acp] <=> Octanoyl-[acp]. Octanoyl-[acp] + NAD+ <=> trans-Oct-2-enoyl-[acp] + NADH + H+ (R04958, EC 1.3.1.9). Catalysed by enoyl-[acyl-carrier protein] reductase I: CICLE_v10015082mg. Alternatively: Octanoyl-[acp] + NADP+ <=> trans-Oct-2-enoyl-[acp] + NADPH + H+ (R04959, EC 1.3.1.10, 1.3.1.-). Catalysed by enoyl-[acyl-carrier protein] reductase I: CICLE_v10015082mg; mitochondrial enoyl-[acyl-carrier protein] reductase / trans-2-enoyl-CoA reductase: CICLE_v10028610mg.
13) Octanoyl-[acp] + Malonyl-[acyl-carrier protein] <=> 3-Oxodecanoyl-[acp]. Octanoyl-[acp] + Malonyl-[acyl-carrier protein] <=> 3-Oxodecanoyl-[acp] + CO2 + Acyl-carrier protein (R04960, EC 2.3.1.179). Catalysed by 3-oxoacyl-[acyl-carrier-protein] synthase II: CICLE_v10007846mg, CICLE_v10015116mg, CICLE_v10015139mg, CICLE_v10019855mg, CICLE_v10025485mg, CICLE_v10025676mg, CICLE_v10027240mg, CICLE_v10027447mg, CICLE_v10027465mg.
14) 3-Oxodecanoyl-[acp] <=> (3R)-3-Hydroxydecanoyl-[acyl-carrier protein]. (3R)-3-Hydroxydecanoyl-[acyl-carrier protein] + NADP+ <=> 3-Oxodecanoyl-[acp] + NADPH (R04534, EC 1.1.1.100). Catalysed by 3-oxoacyl-[acyl-carrier protein] reductase: CICLE_v10023632mg, CICLE_v10023854mg, CICLE_v10024548mg, CICLE_v10032120mg.
15) (3R)-3-Hydroxydecanoyl-[acyl-carrier protein] <=> trans-Dec-2-enoyl-[acp]. (3R)-3-Hydroxydecanoyl-[acyl-carrier protein] <=> trans-Dec-2-enoyl-[acp] + H2O (R04535, EC 4.2.1.59). Catalysed by 3-hydroxyacyl-[acyl-carrier-protein] dehydratase: CICLE_v10026811mg, CICLE_v10029222mg, CICLE_v10030121mg.
16) trans-Dec-2-enoyl-[acp] <=> Decanoyl-[acp]. Decanoyl-[acp] + NAD+ <=> trans-Dec-2-enoyl-[acp] + NADH + H+ (R04961, EC 1.3.1.9). Catalysed by enoyl-[acyl-carrier protein] reductase I: CICLE_v10015082mg. Alternatively: Decanoyl-[acp] + NADP+ <=> trans-Dec-2-enoyl-[acp] + NADPH + H+ (R04962, EC 1.3.1.10, 1.3.1.-). Catalysed by enoyl-[acyl-carrier protein] reductase I: CICLE_v10015082mg; mitochondrial enoyl-[acyl-carrier protein] reductase / trans-2-enoyl-CoA reductase: CICLE_v10028610mg.
17) Decanoyl-[acp] + Malonyl-[acyl-carrier protein] <=> 3-Oxododecanoyl-[acp]. Decanoyl-[acp] + Malonyl-[acyl-carrier protein] <=> 3-Oxododecanoyl-[acp] + CO2 + Acyl-carrier protein (R04963, EC 2.3.1.179). Catalysed by 3-oxoacyl-[acyl-carrier-protein] synthase II: CICLE_v10007846mg, CICLE_v10015116mg, CICLE_v10015139mg, CICLE_v10019855mg, CICLE_v10025485mg, CICLE_v10025676mg, CICLE_v10027240mg, CICLE_v10027447mg, CICLE_v10027465mg.
18) 3-Oxododecanoyl-[acp] <=> (3R)-3-Hydroxydodecanoyl-[acyl-carrier protein]. (3R)-3-Hydroxydodecanoyl-[acyl-carrier protein] + NADP+ <=> 3-Oxododecanoyl-[acp] + NADPH + H+ (R04964, EC 1.1.1.100). Catalysed by 3-oxoacyl-[acyl-carrier protein] reductase: CICLE_v10023632mg, CICLE_v10023854mg, CICLE_v10024548mg, CICLE_v10032120mg.
19) (3R)-3-Hydroxydodecanoyl-[acyl-carrier protein] <=> trans-Dodec-2-enoyl-[acp]. (3R)-3-Hydroxydodecanoyl-[acyl-carrier protein] <=> trans-Dodec-2-enoyl-[acp] + H2O (R04965, EC 4.2.1.59). Catalysed by 3-hydroxyacyl-[acyl-carrier-protein] dehydratase: CICLE_v10026811mg, CICLE_v10029222mg, CICLE_v10030121mg.
20) trans-Dodec-2-enoyl-[acp] <=> Dodecanoyl-[acyl-carrier protein]. Dodecanoyl-[acyl-carrier protein] + NAD+ <=> trans-Dodec-2-enoyl-[acp] + NADH + H+ (R04724, EC 1.3.1.9). Catalysed by enoyl-[acyl-carrier protein] reductase I: CICLE_v10015082mg. Alternatively: Dodecanoyl-[acyl-carrier protein] + NADP+ <=> trans-Dodec-2-enoyl-[acp] + NADPH + H+ (R04725, EC 1.3.1.10, 1.3.1.-). Catalysed by enoyl-[acyl-carrier protein] reductase I: CICLE_v10015082mg; mitochondrial enoyl-[acyl-carrier protein] reductase / trans-2-enoyl-CoA reductase: CICLE_v10028610mg.
21) Dodecanoyl-[acyl-carrier protein] + Malonyl-[acyl-carrier protein] <=> 3-Oxotetradecanoyl-[acp]. Dodecanoyl-[acyl-carrier protein] + Malonyl-[acyl-carrier protein] <=> 3-Oxotetradecanoyl-[acp] + CO2 + Acyl-carrier protein (R04726, EC 2.3.1.179). Catalysed by 3-oxoacyl-[acyl-carrier-protein] synthase II: CICLE_v10007846mg, CICLE_v10015116mg, CICLE_v10015139mg, CICLE_v10019855mg, CICLE_v10025485mg, CICLE_v10025676mg, CICLE_v10027240mg, CICLE_v10027447mg, CICLE_v10027465mg.
22) 3-Oxotetradecanoyl-[acp] <=> (3R)-3-Hydroxytetradecanoyl-[acyl-carrier protein]. (3R)-3-Hydroxytetradecanoyl-[acyl-carrier protein] + NADP+ <=> 3-Oxotetradecanoyl-[acp] + NADPH + H+ (R04566, EC 1.1.1.100). Catalysed by 3-oxoacyl-[acyl-carrier protein] reductase: CICLE_v10023632mg, CICLE_v10023854mg, CICLE_v10024548mg, CICLE_v10032120mg.
23) (3R)-3-Hydroxytetradecanoyl-[acyl-carrier protein] <=> trans-Tetradec-2-enoyl-[acp]. (3R)-3-Hydroxytetradecanoyl-[acyl-carrier protein] <=> trans-Tetradec-2-enoyl-[acp] + H2O (R04568, EC 4.2.1.59). Catalysed by 3-hydroxyacyl-[acyl-carrier-protein] dehydratase: CICLE_v10026811mg, CICLE_v10029222mg, CICLE_v10030121mg.
24) trans-Tetradec-2-enoyl-[acp] <=> Tetradecanoyl-[acp]. Tetradecanoyl-[acp] + NAD+ <=> trans-Tetradec-2-enoyl-[acp] + NADH + H+ (R04966, EC 1.3.1.9). Catalysed by enoyl-[acyl-carrier protein] reductase I: CICLE_v10015082mg. Alternatively: Tetradecanoyl-[acp] + NADP+ <=> trans-Tetradec-2-enoyl-[acp] + NADPH + H+ (R04967, EC 1.3.1.10, 1.3.1.-). Catalysed by enoyl-[acyl-carrier protein] reductase I: CICLE_v10015082mg; mitochondrial enoyl-[acyl-carrier protein] reductase / trans-2-enoyl-CoA reductase: CICLE_v10028610mg.
25) Tetradecanoyl-[acp] + Malonyl-[acyl-carrier protein] <=> 3-Oxohexadecanoyl-[acp]. Tetradecanoyl-[acp] + Malonyl-[acyl-carrier protein] <=> 3-Oxohexadecanoyl-[acp] + CO2 + Acyl-carrier protein (R04968, EC 2.3.1.179). Catalysed by 3-oxoacyl-[acyl-carrier-protein] synthase II: CICLE_v10007846mg, CICLE_v10015116mg, CICLE_v10015139mg, CICLE_v10019855mg, CICLE_v10025485mg, CICLE_v10025676mg, CICLE_v10027240mg, CICLE_v10027447mg, CICLE_v10027465mg.
26) 3-Oxohexadecanoyl-[acp] <=> (3R)-3-Hydroxypalmitoyl-[acyl-carrier protein]. (3R)-3-Hydroxypalmitoyl-[acyl-carrier protein] + NADP+ <=> 3-Oxohexadecanoyl-[acp] + NADPH + H+ (R04543, EC 1.1.1.100). Catalysed by 3-oxoacyl-[acyl-carrier protein] reductase: CICLE_v10023632mg, CICLE_v10023854mg, CICLE_v10024548mg, CICLE_v10032120mg.
27) (3R)-3-Hydroxypalmitoyl-[acyl-carrier protein] <=> trans-Hexadec-2-enoyl-[acp]. (3R)-3-Hydroxypalmitoyl-[acyl-carrier protein] <=> trans-Hexadec-2-enoyl-[acp] + H2O (R04544, EC 4.2.1.59). Catalysed by 3-hydroxyacyl-[acyl-carrier-protein] dehydratase: CICLE_v10026811mg, CICLE_v10029222mg, CICLE_v10030121mg.
28) trans-Hexadec-2-enoyl-[acp] <=> Hexadecanoyl-[acp]. Hexadecanoyl-[acp] + NAD+ <=> trans-Hexadec-2-enoyl-[acp] + NADH + H+ (R04969, EC 1.3.1.9). Catalysed by enoyl-[acyl-carrier protein] reductase I: CICLE_v10015082mg. Alternatively: Hexadecanoyl-[acp] + NADP+ <=> trans-Hexadec-2-enoyl-[acp] + NADPH + H+ (R04970, EC 1.3.1.10, 1.3.1.-). Catalysed by enoyl-[acyl-carrier protein] reductase I: CICLE_v10015082mg; mitochondrial enoyl-[acyl-carrier protein] reductase / trans-2-enoyl-CoA reductase: CICLE_v10028610mg.

[Reaction sequence 2]
1) Palmitoyl-CoA <=> trans-Hexadec-2-enoyl-CoA. Palmitoyl-CoA + FAD <=> trans-Hexadec-2-enoyl-CoA + FADH2 (R01279, EC 1.3.3.6, 1.3.8.7). Catalysed by acyl-CoA oxidase: CICLE_v100119342m, CICLE_v10013381mg, CICLE_v10013617mg, CICLE_v10014502mg, CICLE_v10019196mg, CICLE_v10025052mg; acyl-CoA dehydrogenase: CICLE_v10004291mg, CICLE_v100043421m.
2) trans-Hexadec-2-enoyl-CoA <=> (S)-3-Hydroxyhexadecanoyl-CoA. (S)-3-Hydroxyhexadecanoyl-CoA <=> trans-Hexadec-2-enoyl-CoA + H2O (R04738, EC 4.2.1.17). Catalysed by enoyl-CoA hydratase: CICLE_v10005645mg; enoyl-CoA hydratase/3-hydroxyacyl-CoA dehydrogenase: CICLE_v10004429mg, CICLE_v10007590mg.
3) (S)-3-Hydroxyhexadecanoyl-CoA <=> 3-Oxopalmitoyl-CoA. (S)-3-Hydroxyhexadecanoyl-CoA + NAD+ <=> 3-Oxopalmitoyl-CoA + NADH + H+ (R04737, EC 1.1.1.211, 1.1.1.35). Catalysed by enoyl-CoA hydratase/3-hydroxyacyl-CoA dehydrogenase: CICLE_v10004429mg, CICLE_v10007590mg.
4) 3-Oxopalmitoyl-CoA <=> Tetradecanoyl-CoA + Acetyl-CoA. Tetradecanoyl-CoA + Acetyl-CoA <=> CoA + 3-Oxopalmitoyl-CoA (R03991, EC 2.3.1.16). Catalysed by acetyl-CoA acyltransferase 1: CICLE_v10004931mg, CICLE_v10020068mg.
5) Tetradecanoyl-CoA <=> trans-Tetradec-2-enoyl-CoA. Tetradecanoyl-CoA + FAD <=> trans-Tetradec-2-enoyl-CoA + FADH2 (R03990, EC 1.3.3.6, 1.3.8.7). Catalysed by acyl-CoA oxidase: CICLE_v100119342m, CICLE_v10013381mg, CICLE_v10013617mg, CICLE_v10014502mg, CICLE_v10019196mg, CICLE_v10025052mg; acyl-CoA dehydrogenase: CICLE_v10004291mg, CICLE_v100043421m.
6) trans-Tetradec-2-enoyl-CoA <=> (S)-3-Hydroxytetradecanoyl-CoA. (S)-3-Hydroxytetradecanoyl-CoA <=> trans-Tetradec-2-enoyl-CoA + H2O (R04740, EC 4.2.1.17). Catalysed by enoyl-CoA hydratase: CICLE_v10005645mg; enoyl-CoA hydratase/3-hydroxyacyl-CoA dehydrogenase: CICLE_v10004429mg, CICLE_v10007590mg.
7) (S)-3-Hydroxytetradecanoyl-CoA <=> 3-Oxotetradecanoyl-CoA. (S)-3-Hydroxytetradecanoyl-CoA + NAD+ <=> 3-Oxotetradecanoyl-CoA + NADH (R04739, EC 1.1.1.211, 1.1.1.35). Catalysed by enoyl-CoA hydratase/3-hydroxyacyl-CoA dehydrogenase: CICLE_v10004429mg, CICLE_v10007590mg.
8) 3-Oxotetradecanoyl-CoA <=> Lauroyl-CoA + Acetyl-CoA. Lauroyl-CoA + Acetyl-CoA <=> CoA + 3-Oxotetradecanoyl-CoA (R03858, EC 2.3.1.16). Catalysed by acetyl-CoA acyltransferase 1: CICLE_v10004931mg, CICLE_v10020068mg.
9) Lauroyl-CoA <=> 2-trans-Dodecenoyl-CoA. Lauroyl-CoA + FAD <=> 2-trans-Dodecenoyl-CoA + FADH2 (R03857, EC 1.3.3.6, 1.3.8.7). Catalysed by acyl-CoA oxidase: CICLE_v100119342m, CICLE_v10013381mg, CICLE_v10013617mg, CICLE_v10014502mg, CICLE_v10019196mg, CICLE_v10025052mg; acyl-CoA dehydrogenase: CICLE_v10004291mg, CICLE_v100043421m.
10) 2-trans-Dodecenoyl-CoA <=> (S)-3-Hydroxydodecanoyl-CoA. (S)-3-Hydroxydodecanoyl-CoA <=> 2-trans-Dodecenoyl-CoA + H2O (R04170, EC 4.2.1.17). Catalysed by enoyl-CoA hydratase: CICLE_v10005645mg; enoyl-CoA hydratase/3-hydroxyacyl-CoA dehydrogenase: CICLE_v10004429mg, CICLE_v10007590mg.
11) (S)-3-Hydroxydodecanoyl-CoA <=> 3-Oxododecanoyl-CoA. (S)-3-Hydroxydodecanoyl-CoA + NAD+ <=> 3-Oxododecanoyl-CoA + NADH + H+ (R04741, EC 1.1.1.211, 1.1.1.35). Catalysed by enoyl-CoA hydratase/3-hydroxyacyl-CoA dehydrogenase: CICLE_v10004429mg, CICLE_v10007590mg.
12) 3-Oxododecanoyl-CoA <=> Decanoyl-CoA + Acetyl-CoA. Decanoyl-CoA + Acetyl-CoA <=> CoA + 3-Oxododecanoyl-CoA (R04742, EC 2.3.1.16). Catalysed by acetyl-CoA acyltransferase 1: CICLE_v10004931mg, CICLE_v10020068mg.
13) Decanoyl-CoA <=> trans-Dec-2-enoyl-CoA. Decanoyl-CoA + FAD <=> trans-Dec-2-enoyl-CoA + FADH2 (R04754, EC 1.3.3.6, 1.3.8.7). Catalysed by acyl-CoA oxidase: CICLE_v100119342m, CICLE_v10013381mg, CICLE_v10013617mg, CICLE_v10014502mg, CICLE_v10019196mg, CICLE_v10025052mg; acyl-CoA dehydrogenase: CICLE_v10004291mg, CICLE_v100043421m.
14) trans-Dec-2-enoyl-CoA <=> (S)-Hydroxydecanoyl-CoA. (S)-Hydroxydecanoyl-CoA <=> trans-Dec-2-enoyl-CoA + H2O (R04744, EC 4.2.1.17). Catalysed by enoyl-CoA hydratase: CICLE_v10005645mg; enoyl-CoA hydratase/3-hydroxyacyl-CoA dehydrogenase: CICLE_v10004429mg, CICLE_v10007590mg.
15) (S)-Hydroxydecanoyl-CoA <=> 3-Oxodecanoyl-CoA. (S)-Hydroxydecanoyl-CoA + NAD+ <=> 3-Oxodecanoyl-CoA + NADH + H+ (R04743, EC 1.1.1.211, 1.1.1.35). Catalysed by enoyl-CoA hydratase/3-hydroxyacyl-CoA dehydrogenase: CICLE_v10004429mg, CICLE_v10007590mg.
16) 3-Oxodecanoyl-CoA <=> Octanoyl-CoA + Acetyl-CoA. Octanoyl-CoA + Acetyl-CoA <=> CoA + 3-Oxodecanoyl-CoA (R03778, EC 2.3.1.16). Catalysed by acetyl-CoA acyltransferase 1: CICLE_v10004931mg, CICLE_v10020068mg.
17) Octanoyl-CoA <=> trans-Oct-2-enoyl-CoA. Octanoyl-CoA + FAD <=> trans-Oct-2-enoyl-CoA + FADH2 (R03777, EC 1.3.3.6, 1.3.8.7). Catalysed by acyl-CoA oxidase: CICLE_v100119342m, CICLE_v10013381mg, CICLE_v10013617mg, CICLE_v10014502mg, CICLE_v10019196mg, CICLE_v10025052mg; acyl-CoA dehydrogenase: CICLE_v10004291mg, CICLE_v100043421m.
18) trans-Oct-2-enoyl-CoA <=> (S)-3-Hydroxyoctanoyl-CoA. (S)-3-Hydroxyoctanoyl-CoA <=> trans-Oct-2-enoyl-CoA + H2O (R04746, EC 4.2.1.17). Catalysed by enoyl-CoA hydratase: CICLE_v10005645mg; enoyl-CoA hydratase/3-hydroxyacyl-CoA dehydrogenase: CICLE_v10004429mg, CICLE_v10007590mg.
19) (S)-3-Hydroxyoctanoyl-CoA <=> 3-Oxooctanoyl-CoA. (S)-3-Hydroxyoctanoyl-CoA + NAD+ <=> 3-Oxooctanoyl-CoA + NADH + H+ (R04745, EC 1.1.1.211, 1.1.1.35). Catalysed by enoyl-CoA hydratase/3-hydroxyacyl-CoA dehydrogenase: CICLE_v10004429mg, CICLE_v10007590mg.
20) 3-Oxooctanoyl-CoA <=> Hexanoyl-CoA + Acetyl-CoA. Hexanoyl-CoA + Acetyl-CoA <=> CoA + 3-Oxooctanoyl-CoA (R04747, EC 2.3.1.16). Catalysed by acetyl-CoA acyltransferase 1: CICLE_v10004931mg, CICLE_v10020068mg.
21) Hexanoyl-CoA <=> trans-Hex-2-enoyl-CoA. Hexanoyl-CoA + FAD <=> trans-Hex-2-enoyl-CoA + FADH2 (R04751, EC 1.3.3.6, 1.3.8.7). Catalysed by acyl-CoA oxidase: CICLE_v100119342m, CICLE_v10013381mg, CICLE_v10013617mg, CICLE_v10014502mg, CICLE_v10019196mg, CICLE_v10025052mg; acyl-CoA dehydrogenase: CICLE_v10004291mg, CICLE_v100043421m.
22) trans-Hex-2-enoyl-CoA <=> (S)-Hydroxyhexanoyl-CoA. (S)-Hydroxyhexanoyl-CoA <=> trans-Hex-2-enoyl-CoA + H2O (R04749, EC 4.2.1.17). Catalysed by enoyl-CoA hydratase: CICLE_v10005645mg; enoyl-CoA hydratase/3-hydroxyacyl-CoA dehydrogenase: CICLE_v10004429mg, CICLE_v10007590mg.
23) (S)-Hydroxyhexanoyl-CoA <=> 3-Oxohexanoyl-CoA. (S)-Hydroxyhexanoyl-CoA + NAD+ <=> 3-Oxohexanoyl-CoA + NADH + H+ (R04748, EC 1.1.1.211, 1.1.1.35). Catalysed by enoyl-CoA hydratase/3-hydroxyacyl-CoA dehydrogenase: CICLE_v10004429mg, CICLE_v10007590mg.
24) 3-Oxohexanoyl-CoA <=> Butanoyl-CoA + Acetyl-CoA. Acetyl-CoA + Butanoyl-CoA <=> CoA + 3-Oxohexanoyl-CoA (R01177, EC 2.3.1.16, 2.3.1.9). Catalysed by acetyl-CoA C-acetyltransferase: CICLE_v10015403mg, CICLE_v10015452mg; acetyl-CoA acyltransferase 1: CICLE_v10004931mg, CICLE_v10020068mg.
25) Butanoyl-CoA <=> Crotonoyl-CoA. Butanoyl-CoA + FAD <=> FADH2 + Crotonoyl-CoA (R01175, EC 1.3.3.6, 1.3.8.7). Catalysed by acyl-CoA oxidase: CICLE_v100119342m, CICLE_v10013381mg, CICLE_v10013617mg, CICLE_v10014502mg, CICLE_v10019196mg, CICLE_v10025052mg; acyl-CoA dehydrogenase: CICLE_v10004291mg, CICLE_v100043421m.
26) Crotonoyl-CoA <=> (S)-3-Hydroxybutanoyl-CoA. (S)-3-Hydroxybutanoyl-CoA <=> Crotonoyl-CoA + H2O (R03026, EC 4.2.1.17). Catalysed by enoyl-CoA hydratase: CICLE_v10005645mg; enoyl-CoA hydratase/3-hydroxyacyl-CoA dehydrogenase: CICLE_v10004429mg, CICLE_v10007590mg.
27) (S)-3-Hydroxybutanoyl-CoA <=> Acetoacetyl-CoA. (S)-3-Hydroxybutanoyl-CoA + NAD+ <=> Acetoacetyl-CoA + NADH + H+ (R01975, EC 1.1.1.35). Catalysed by enoyl-CoA hydratase/3-hydroxyacyl-CoA dehydrogenase: CICLE_v10004429mg, CICLE_v10007590mg.
28) Acetoacetyl-CoA <=> Acetyl-CoA. 2 Acetyl-CoA <=> CoA + Acetoacetyl-CoA (R00238, EC 2.3.1.16, 2.3.1.9). Catalysed by acetyl-CoA C-acetyltransferase: CICLE_v10015403mg, CICLE_v10015452mg; acetyl-CoA acyltransferase 1: CICLE_v10004931mg, CICLE_v10020068mg.

[Reaction sequence 3 (genes listed for only part of it)]
1) (S)-2,3-Epoxysqualene <=> Cycloartenol (R03200, EC 5.4.99.8). Catalysed by cycloartenol synthase: CICLE_v10007530mg, CICLE_v10007532mg, CICLE_v100104161m, CICLE_v10031300mg.
2) Cycloartenol <=> 24-Methylidenecycloartanol. Cycloartenol + S-Adenosyl-L-methionine <=> 24-Methylidenecycloartanol + S-Adenosyl-L-homocysteine (R07481, EC 2.1.1.41). Catalysed by sterol 24-C-methyltransferase: CICLE_v10031748mg.
3) 24-Methylidenecycloartanol <=> 3beta-Hydroxy-4beta,14alpha-dimethyl-9beta,19-cyclo-5alpha-ergost-24(24(1))-en-4alpha-carboxylate. 24-Methylidenecycloartanol + 6 Ferrocytochrome b5 + 3 Oxygen + 6 H+ <=> 3beta-Hydroxy-4beta,14alpha-dimethyl-9beta,19-cyclo-5alpha-ergost-24(24(1))-en-4alpha-carboxylate + 6 Ferricytochrome b5 + 4 H2O (R12377, EC 1.14.18.10). Catalysed by plant 4,4-dimethylsterol C-4alpha-methyl-monooxygenase: CICLE_v10021364mg.
4) 3beta-Hydroxy-4beta,14alpha-dimethyl-9beta,19-cyclo-5alpha-ergost-24(24(1))-en-4alpha-carboxylate <=> Cycloeucalenone. 3beta-Hydroxy-4beta,14alpha-dimethyl-9beta,19-cyclo-5alpha-ergost-24(24(1))-en-4alpha-carboxylate + NAD+ <=> Cycloeucalenone + NADH + CO2 + H+ (R12371, EC 1.1.1.418). Catalysed by plant 3beta-hydroxysteroid-4alpha-carboxylate 3-dehydrogenase: CICLE_v10007884mg, CICLE_v10019433mg.
5) Cycloeucalenone <=> Cycloeucalenol. Reaction R12399. No gene is listed for this step.
6) Cycloeucalenol <=> Obtusifoliol (R03775, EC 5.5.1.9). Catalysed by cycloeucalenol cycloisomerase: CICLE_v10021465mg.
7) Obtusifoliol <=> 4alpha-Methyl-5alpha-ergosta-8,14,24(28)-trien-3beta-ol. Obtusifoliol + 3 [Reduced NADPH---hemoprotein reductase] + 3 Oxygen <=> 4alpha-Methyl-5alpha-ergosta-8,14,24(28)-trien-3beta-ol + Formate + 3 [Oxidized NADPH---hemoprotein reductase] + 4 H2O (R05731, EC 1.14.14.154). Catalysed by sterol 14alpha-demethylase: CICLE_v10004850mg.
8) 4alpha-Methyl-5alpha-ergosta-8,14,24(28)-trien-3beta-ol <=> 4alpha-Methylfecosterol. 4alpha-Methyl-5alpha-ergosta-8,14,24(28)-trien-3beta-ol + NADPH + H+ <=> 4alpha-Methylfecosterol + NADP+ (R07483, EC 1.3.1.70). Catalysed by Delta14-sterol reductase: CICLE_v10012005mg.
9) 4alpha-Methylfecosterol <=> 24-Methylenelophenol (R07484, EC 5.3.3.5). Catalysed by cholestenol Delta-isomerase: CICLE_v10002435mg, CICLE_v10006027mg, CICLE_v10029254mg, CICLE_v10029256mg.
10) 24-Methylenelophenol <=> 24-Ethylidenelophenol. S-Adenosyl-L-methionine + 24-Methylenelophenol <=> S-Adenosyl-L-homocysteine + 24-Ethylidenelophenol (R05776, EC 2.1.1.143). Catalysed by 24-methylenesterol C-methyltransferase: CICLE_v10001625mg.
11) 24-Ethylidenelophenol <=> 4alpha-Carboxy-stigmasta-7,24(24(1))-dien-3beta-ol. 24-Ethylidenelophenol + 6 Ferrocytochrome b5 + 3 Oxygen + 6 H+ <=> 4alpha-Carboxy-stigmasta-7,24(24(1))-dien-3beta-ol + 6 Ferricytochrome b5 + 4 H2O (R12379, EC 1.14.18.11). Catalysed by plant 4alpha-monomethylsterol monooxygenase: CICLE_v10029052mg.
12) 4alpha-Carboxy-stigmasta-7,24(24(1))-dien-3beta-ol <=> Avenastenone. 4alpha-Carboxy-stigmasta-7,24(24(1))-dien-3beta-ol + NAD+ <=> Avenastenone + NADH + CO2 + H+ (R12376, EC 1.1.1.418). Catalysed by plant 3beta-hydroxysteroid-4alpha-carboxylate 3-dehydrogenase: CICLE_v10007884mg, CICLE_v10019433mg.
13) Avenastenone <=> Delta7-Avenasterol. Reaction R12401. No gene is listed for this step.
14) Delta7-Avenasterol <=> 5-Dehydroavenasterol. Delta7-Avenasterol + 2 Ferrocytochrome b5 + Oxygen + 2 H+ <=> 5-Dehydroavenasterol + 2 Ferricytochrome b5 + 2 H2O (R07486, EC 1.14.19.20). Catalysed by Delta7-sterol 5-desaturase: CICLE_v10012450mg.
15) 5-Dehydroavenasterol <=> Isofucosterol (R07487, EC 1.3.1.21). Catalysed by 7-dehydrocholesterol reductase: CICLE_v100316312m.
16) Isofucosterol <=> beta-Sitosterol. Isofucosterol + NADPH + H+ <=> beta-Sitosterol + NADP+ (R07488, EC 1.3.1.-). Catalysed by Delta24-sterol reductase: CICLE_v10030984mg.
17) From the product of step 9: 24-Methylenelophenol <=> 3beta-Hydroxyergosta-7,24(24(1))-dien-4alpha-carboxylate. 24-Methylenelophenol + 6 Ferrocytochrome b5 + 3 Oxygen + 6 H+ <=> 3beta-Hydroxyergosta-7,24(24(1))-dien-4alpha-carboxylate + 6 Ferricytochrome b5 + 4 H2O (R12378, EC 1.14.18.11). Catalysed by plant 4alpha-monomethylsterol monooxygenase: CICLE_v10029052mg.
18) 3beta-Hydroxyergosta-7,24(24(1))-dien-4alpha-carboxylate <=> Episterone. 3beta-Hydroxyergosta-7,24(24(1))-dien-4alpha-carboxylate + NAD+ <=> Episterone + NADH + CO2 + H+ (R12375, EC 1.1.1.418). Catalysed by plant 3beta-hydroxysteroid-4alpha-carboxylate 3-dehydrogenase: CICLE_v10007884mg, CICLE_v10019433mg.
19) Episterone <=> Episterol. Reaction R12400. No gene is listed for this step.
20) Episterol <=> 5-Dehydroepisterol. Episterol + 2 Ferrocytochrome b5 + Oxygen + 2 H+ <=> 5-Dehydroepisterol + 2 Ferricytochrome b5 + 2 H2O (R07491, EC 1.14.19.20). Catalysed by Delta7-sterol 5-desaturase: CICLE_v10012450mg.
21) 5-Dehydroepisterol <=> 24-Methylenecholesterol (R07492, EC 1.3.1.21). Catalysed by 7-dehydrocholesterol reductase: CICLE_v100316312m.
22) 24-Methylenecholesterol <=> Campesterol. 24-Methylenecholesterol + NADPH + H+ <=> Campesterol + NADP+ (R07493, EC 1.3.1.-). Catalysed by Delta24-sterol reductase: CICLE_v10030984mg.

[Reaction sequence 4]
1) Dolichyl phosphate <=> N-Acetyl-D-glucosaminyldiphosphodolichol. UDP-N-acetyl-alpha-D-glucosamine + Dolichyl phosphate <=> UMP + N-Acetyl-D-glucosaminyldiphosphodolichol (R05969, EC 2.7.8.15). Catalysed by UDP-N-acetylglucosamine--dolichyl-phosphate N-acetylglucosaminephosphotransferase: CICLE_v10005020mg.
2) N-Acetyl-D-glucosaminyldiphosphodolichol <=> N,N'-Chitobiosyldiphosphodolichol. UDP-N-acetyl-D-glucosamine + N-Acetyl-D-glucosaminyldiphosphodolichol <=> UDP + N,N'-Chitobiosyldiphosphodolichol (R05970, EC 2.4.1.141). Catalysed by beta-1,4-N-acetylglucosaminyltransferase: CICLE_v10002655mg, CICLE_v10018002mg; beta-1,4-N-acetylglucosaminyltransferase: CICLE_v10016572mg.
3) N,N'-Chitobiosyldiphosphodolichol <=> (GlcNAc)2 (Man)1 (PP-Dol)1. GDP-D-mannose + N,N'-Chitobiosyldiphosphodolichol <=> GDP + G00003 (R05972, EC 2.4.1.142). Catalysed by beta-1,4-mannosyltransferase: CICLE_v10001005mg.
4) (GlcNAc)2 (Man)1 (PP-Dol)1 <=> (GlcNAc)2 (Man)2 (PP-Dol)1. GDP-D-mannose + G00003 <=> GDP + G00004 (R05973, EC 2.4.1.132). Catalysed by alpha-1,3/alpha-1,6-mannosyltransferase: CICLE_v10020399mg.
5) (GlcNAc)2 (Man)2 (PP-Dol)1 <=> (GlcNAc)2 (Man)3 (PP-Dol)1. GDP-D-mannose + G00004 <=> GDP + G00005 (R06238, EC 2.4.1.257). Catalysed by alpha-1,3/alpha-1,6-mannosyltransferase: CICLE_v10020399mg.
6) (GlcNAc)2 (Man)3 (PP-Dol)1 <=> (GlcNAc)2 (Man)4 (PP-Dol)1. G00005 + GDP-D-mannose <=> G10526 + GDP (R06127, EC 2.4.1.131). Catalysed by alpha-1,2-mannosyltransferase: CICLE_v10031450mg.
7) (GlcNAc)2 (Man)4 (PP-Dol)1 <=> (GlcNAc)2 (Man)5 (PP-Dol)1. G10526 + GDP-D-mannose <=> G00006 + GDP (R06128, EC 2.4.1.131). Catalysed by alpha-1,2-mannosyltransferase: CICLE_v10031450mg.
8) (GlcNAc)2 (Man)5 (PP-Dol)1 <=> (GlcNAc)2 (Man)6 (PP-Dol)1. Dolichyl phosphate D-mannose + G00006 <=> Dolichyl phosphate + G10595 (R06258, EC 2.4.1.258). Catalysed by alpha-1,3-mannosyltransferase: CICLE_v10020260mg.
9) (GlcNAc)2 (Man)6 (PP-Dol)1 <=> (GlcNAc)2 (Man)7 (PP-Dol)1. Dolichyl phosphate D-mannose + G10595 <=> Dolichyl phosphate + G10596 (R06259, EC 2.4.1.259). Catalysed by alpha-1,2-mannosyltransferase: CICLE_v100194962m.
10) (GlcNAc)2 (Man)7 (PP-Dol)1 <=> (GlcNAc)2 (Man)8 (PP-Dol)1. Dolichyl phosphate D-mannose + G10596 <=> Dolichyl phosphate + G10597 (R06260, EC 2.4.1.260). Catalysed by alpha-1,6-mannosyltransferase: CICLE_v10019843mg.
11) (GlcNAc)2 (Man)8 (PP-Dol)1 <=> (GlcNAc)2 (Man)9 (PP-Dol)1. Dolichyl phosphate D-mannose + G10597 <=> Dolichyl phosphate + G00007 (R06261, EC 2.4.1.261). Catalysed by alpha-1,2-mannosyltransferase: CICLE_v100194962m.

Name of this pathway: Metabolic pathways - Citrus x clementina (clementine)
KEGG pathway cic01100
Class: Pathway map
